KBase model GCF_000213255.1: Vitamin B6 metabolism
Organism: Mahella australiensis 50-1 BON
4 reactions and 5 genes.
The model file names no subsystems; reactions are grouped by the subsystem or pathway that their identifiers have in BiGG, VMH, KEGG or MetaCyc, so a group may be only a fragment of its pathway.

1. D-erythrose 4-phosphate:NAD+ oxidoreductase (rxn01331_c0), EC 1.2.1.72
   H2O + NAD + D-Erythrose4-phosphate → NADH + 2 H+ + 4-Phosphoerythronate  (cytosol)
   Genes: MAHAU_RS07390

2. NAD-dependent threonine 4-phosphate dehydrogenase (rxn03951_c0), EC 1.1.1.262
   NAD + 4-(Phosphonooxy)-threonine ⇌ NADH + H+ + 2-Amino-3-oxo-4-phosphonooxybutyrate  (cytosol)
   Genes: MAHAU_RS00200

3. O-Phospho-4-hydroxy-L-threonine phospho-lyase (adding water) (rxn03446_c0), EC 4.2.3.1
   H2O + 4-(Phosphonooxy)-threonine → Phosphate + 4-Hydroxy-L-threonine  (cytosol)
   Genes: MAHAU_RS03480

4. Pyridoxal 5-phosphate synthase (rxn05144_c0)
   L-Glutamine + Glyceraldehyde3-phosphate + D-Ribulose5-phosphate → 3 H2O + Phosphate + Pyridoxal phosphate + L-Glutamate + H+  (cytosol)
   Genes: MAHAU_RS11230 or MAHAU_RS11225